One subsystem of AGORA2 Sutterella wadsworthensis 2 1 59BFAA, a genome-scale metabolic model of Sutterella wadsworthensis 2 1 59BFAA, version 2.01: 5 reactions and 7 genes.

1. Inositol-1, 4, 5-Trisphosphate 3-Kinase
   ATP + 1D-myo-inositol 1,4,5-trisphosphate(6-) => ADP + proton + 1D-myo-inositol 1,3,4,5-tetrakisphosphate(8-)  (cytosol)
   Genes: HMPREF9465_RS07435 or WP_005435609.1

2. Myo-Inositol 1-Phosphatase, EC 3.1.3.25
   Water + 1D-myo-inositol 1-phosphate(2-) => myo-inositol + hydrogenphosphate  (cytosol)
   Genes: HMPREF9465_RS05755

3. Myo-Inositol 3-Phosphatase, EC 3.1.3.25
   Water + 1D-myo-inositol 3-phosphate(2-) => myo-inositol + hydrogenphosphate  (cytosol)
   Genes: HMPREF9465_RS05755

4. Myo-Inositol 4-Phosphatase, EC 3.1.3.25
   Water + 1D-myo-inositol 4-phosphate(2-) => myo-inositol + hydrogenphosphate  (cytosol)
   Genes: HMPREF9465_RS05755

5. myo-Inositol-hexakisphosphate 6-phosphohydrolase
   Water + myo-inositol hexakisphosphate(12-) <=> myo-inositol 1,3,4,5,6-pentakisphosphate(10-) + hydrogenphosphate  (cytosol)
   Genes: HMPREF9465_RS05960 or HMPREF9465_RS08780 or HMPREF9465_RS01310 or HMPREF9465_RS04370

Subsystem: Inositol phosphate metabolism